Tyrosine metabolism in Bacillus cereus NC7401
Subsystem of AGORA2 Bacillus cereus NC7401, a genome-scale metabolic model of Bacillus cereus NC7401, version 2.01. It holds 9 reactions and 39 genes.

reaction | equation | compartment | EC | gene rule | PMID
3, 4-Dihydroxyphenylethyleneglycol:NAD+ Oxidoreductase | 3,4-Dihydroxymandelaldehyde + H+ + NADH <-> 3,4-Dihydroxyphenylethyleneglycol + NAD+ | cytosol | 1.1.1.1 | WP_000645253.1 or WP_000546064.1 or BCN_RS11285 or WP_000437340.1 or BCN_RS15015 or WP_000644320.1 or BCN_RS12900 or BCN_RS21600 | -
3-Maleylpyruvate cis-trans-isomerase | Maleylpyruvate <-> 3-Fumarylpyruvate | cytosol | - | WP_001214227.1 or WP_000710070.1 | -
prephenate dehydrogenase | NAD+ + Prephenate -> 3-(4-hydroxyphenyl)pyruvate + CO2 + NADH | cytosol | 1.3.1.12 | 334406.4.2760_15.peg | -
4-Hydroxyphenylpyruvate:Oxygen Oxidoreductase | 3-(4-hydroxyphenyl)pyruvate + O2 -> CO2 + homogentisate | cytosol | 1.13.11.27 | (BCN_RS01345 or WP_000810913.1) or (WP_000810913.1 or BCN_RS01345) | -
Homogentisate:Oxygen 1, 2-Oxidoreductase (Decyclizing) | homogentisate + O2 -> 4-maleylacetoacetate + H+ | cytosol | 1.13.11.5 | WP_000499916.1 or BCN_RS01355 | -
4-Hydroxyphenylpyruvate:oxygen oxidoreductase (decarboxylating) | 2 3-(4-hydroxyphenyl)pyruvate + O2 -> 2 4-hydroxyphenylacetate + 2 CO2 | cytosol | - | WP_000467231.1 | -
Tyrosine Transaminase | 2-Oxoglutarate + L-tyrosine <-> 3-(4-hydroxyphenyl)pyruvate + L-glutamate | cytosol | 2.6.1.1, 2.6.1.5, 2.6.1.57, 2.6.1.9 | 334406.4.1460_17_20.peg or 334406.4.1460_17_20.peg or 334406.4.1490_16_21.peg or 334406.4.1490_16_21.peg or 334406.4.1854_21.peg or 334406.4.2404_21.peg or 334406.4.2429_21.peg or 334406.4.2498_21.peg or 334406.4.257_21.peg or 334406.4.2709_21.peg or 334406.4.2761_17_20.peg or 334406.4.2761_17_20.peg or 334406.4.2850_21.peg or 334406.4.3537_21.peg or 334406.4.4740_21.peg | -
PrephenateNADP+ oxidoreductase(decarboxylating) | NADP+ + Prephenate -> 3-(4-hydroxyphenyl)pyruvate + CO2 + NADPH | cytosol | 1.3.1.13 | BCN_RS14275 or WP_001231392.1 | -
ATP:[protein]-L-tyrosine O-phosphotransferase (receptor-type) | ATP + H+ + Protein tyrosine <-> Protein Tyrosine Phosphate + ADP | cytosol | - | WP_002091929.1 or WP_000485103.1 or WP_000644055.1 or BCN_RS02260 or WP_000270737.1 or WP_000242717.1 or WP_000886980.1 or WP_000910760.1 or WP_000276087.1 | -

Genes: WP_000645253.1, WP_000546064.1, BCN_RS11285, WP_000437340.1, BCN_RS15015, WP_000644320.1, BCN_RS12900, BCN_RS21600, BCN_RS01345, WP_000810913.1, WP_000467231.1, WP_000499916.1, BCN_RS01355, WP_001214227.1, WP_000710070.1, 334406.4.2760_15.peg, BCN_RS14275, WP_001231392.1, WP_002091929.1, WP_000485103.1, WP_000644055.1, BCN_RS02260, WP_000270737.1, WP_000242717.1, WP_000886980.1, WP_000910760.1, WP_000276087.1, 334406.4.1460_17_20.peg, 334406.4.1490_16_21.peg, 334406.4.1854_21.peg, 334406.4.2404_21.peg, 334406.4.2429_21.peg, 334406.4.2498_21.peg, 334406.4.257_21.peg, 334406.4.2709_21.peg, 334406.4.2761_17_20.peg, 334406.4.2850_21.peg, 334406.4.3537_21.peg, 334406.4.4740_21.peg